Pentose and glucuronate interconversions in Neisseria mucosa ATCC 25996
Subsystem of AGORA 1.03 Neisseria mucosa ATCC 25996, a genome-scale metabolic model of Neisseria mucosa ATCC 25996. It holds 7 reactions and 9 genes.

1. arabinose-5-phosphate isomerase (A5PISO), EC 5.3.1.13
   D-ribulose 5-phosphate(2-) <=> D-Arabinose 5-phosphate  (cytosol)
   Genes: g.2185.peg.2632

2. L-arabinose isomerase (ARAI), EC 5.3.1.4, 5.3.1.5
   L-arabinose <=> L-Ribulose  (cytosol)
   Genes: g.2185.peg.2562 or g.2185.peg.165

3. 2-dehydro-3-deoxygluconokinase (DDGLK), EC 2.7.1.178, 2.7.1.45
   2-Dehydro-3-deoxy-D-gluconate + ATP => 2-Dehydro-3-deoxy-D-gluconate 6-phosphate + ADP + H+  (cytosol)
   Genes: g.2185.peg.1885

4. D ribose aldose ketose isomerase (DRIBI)
   D-ribose <=> D-ribulose  (cytosol)
   Genes: g.2185.peg.2338

5. L-ribulose-5-phosphate 3-epimerase (RB5PE)
   L-Ribulose 5-phosphate <=> L-Xylulose 5-phosphate  (cytosol)
   Genes: 546266.6.peg.1180

6. UDPglucoseNAD+ oxidoreductase (UDPGDr)
   H2O + 2 NAD+ + UDPglucose <=> 3 H+ + 2 NADH + UDP-D-glucuronate  (cytosol)
   Genes: g.2185.peg.1933

7. xylose isomerase (XYLI1), EC 5.3.1.5
   aldehydo-D-xylose <=> D-xylulose  (cytosol)
   Genes: g.2185.peg.1470 or g.2185.peg.2575

Genes: g.2185.peg.2632, g.2185.peg.2562, g.2185.peg.165, g.2185.peg.1885, g.2185.peg.2338, 546266.6.peg.1180, g.2185.peg.1933, g.2185.peg.1470, g.2185.peg.2575